Cardiolipin Biosynthesis CL(a-13:0/a-13:0/i-13:0/a-13:0)[rac] (SMP0356283)

Organism: Homo sapiens
Category: Metabolite Pathway / Metabolic

Description
Cardiolipin (CL) is an important component of the inner mitochondrial membrane where it constitutes about 20% of the total lipid composition. It is essential for the optimal function of numerous enzymes that are involved in mitochondrial energy metabolism (Wikipedia). Cardiolipin biosynthesis occurs mainly in the mitochondria, but there also exists an alternative synthesis route for CDP-diacylglycerol that takes place in the endoplasmic reticulum. This second route may supplement this pathway. All membrane-localized enzymes are coloured dark green in the image. First, dihydroxyacetone phosphate (or glycerone phosphate) from glycolysis is used by the cytosolic enzyme glycerol-3-phosphate dehydrogenase [NAD(+)] to synthesize sn-glycerol 3-phosphate. Second, the mitochondrial outer membrane enzyme glycerol-3-phosphate acyltransferase esterifies an acyl-group to the sn-1 position of sn-glycerol 3-phosphate to form 1-acyl-sn-glycerol 3-phosphate (lysophosphatidic acid or LPA). Third, the enzyme 1-acyl-sn-glycerol-3-phosphate acyltransferase converts LPA into phosphatidic acid (PA or 1,2-diacyl-sn-glycerol 3-phosphate) by esterifying an acyl-group to the sn-2 position of the glycerol backbone. PA is then transferred to the inner mitochondrial membrane to continue cardiolipin synthesis. Fourth, magnesium-dependent phosphatidate cytidylyltransferase catalyzes the conversion of PA into CDP-diacylglycerol. Fifth, CDP-diacylglycerol--glycerol-3-phosphate 3-phosphatidyltransferase synthesizes phosphatidylglycerophosphate (PGP). Sixth, phosphatidylglycerophosphatase and protein-tyrosine phosphatase dephosphorylates PGP to form phosphatidylglycerol (PG). Last, cardiolipin synthase catalyzes the synthesis of cardiolipin by transferring a phosphatidyl group from a second CDP-diacylglycerol to PG. It requires a divalent metal cation cofactor.

Proteins
Glycerol-3-phosphate dehydrogenase [NAD(+)], cytoplasmic (GPD1, P21695); 1-Acyl-sn-glycerol-3-phosphate acyltransferase epsilon (AGPAT5, Q9NUQ2); Phosphatidate cytidylyltransferase 2 (CDS2, O95674); CDP-diacylglycerol--glycerol-3-phosphate 3-phosphatidyltransferase, mitochondrial (PGS1, Q32NB8); Phosphatidylglycerophosphatase and protein-tyrosine phosphatase 1 (PTPMT1, Q8WUK0); Cardiolipin synthase (CRLS1, Q9UJA2); Glycerol-3-phosphate acyltransferase

Genes in the diagram
GPAM

Metabolites
Anteisotridecanoyl-CoA; CDP-DG(a-13:0/a-13:0); CDP-DG(i-13:0/a-13:0); Coenzyme A; Cytidine monophosphate; Cytidine triphosphate; Dihydroxyacetone phosphate; Glycerol 3-phosphate; Hydrogen Ion; LysoPA(a-13:0/0:0); NAD; NADH; PA(a-13:0/a-13:0); PG(16:0/16:0); PGP(a-13:0/a-13:0); Phosphate; Pyrophosphate; Water

Reactions among these elements
1. Dihydroxyacetone phosphate + NADH => Glycerol 3-phosphate + NAD; catalyst: Glycerol-3-phosphate dehydrogenase [NAD(+)], cytoplasmic (GPD1)
2. Anteisotridecanoyl-CoA + Glycerol 3-phosphate => Coenzyme A + LysoPA(a-13:0/0:0); catalyst: Glycerol-3-phosphate acyltransferase (GPAM)
3. LysoPA(a-13:0/0:0) + Anteisotridecanoyl-CoA => PA(a-13:0/a-13:0) + Coenzyme A; catalyst: 1-Acyl-sn-glycerol-3-phosphate acyltransferase epsilon (AGPAT5)
4. Cytidine triphosphate + PA(a-13:0/a-13:0) => Pyrophosphate + CDP-DG(a-13:0/a-13:0); catalyst: Phosphatidate cytidylyltransferase 2 (CDS2)
5. CDP-DG(a-13:0/a-13:0) + Glycerol 3-phosphate => PGP(a-13:0/a-13:0) + Cytidine monophosphate; catalyst: CDP-diacylglycerol--glycerol-3-phosphate 3-phosphatidyltransferase, mitochondrial (PGS1)

References
PMID 16678169, PMID 21173190, PMID 22409430, PMID 18238778, PMID 16460752, PMID 24549054, PMID 7772607, PMID 14702039, PMID 17974005